One subsystem of AGORA2 Pseudomonas aeruginosa PAO579, a genome-scale metabolic model of Pseudomonas aeruginosa PAO579, version 2.01: 10 reactions and 15 genes.
Reactions are grouped by the subsystem they have in other AGORA2 strains.

- 4-hydroxybenzoate + H+ <=> CO2 + Phenol in the cytoplasm. 4 hydroxybenzoate carboxy lyase phenol forming, encoded by A161_RS52920. MetaNetX MNXR7063.
- Aryl dialkyl phosphate + H2O <=> Dialkyl phosphate + H+ + Phenol in the cytoplasm. Aryl dialkyl phosphate hydrolase, encoded by WP_003112369.1 or A161_RS35060.
- 4-nitrophenyl phosphate(2-) + H2O => H+ + phosphate + 4-Hydroxynitrobenzene, p-Nitrophenol in the cytoplasm. 4-Nitrophenyl phosphate phosphohydrolase (EC 3.1.3.1, 3.1.3.2, 3.1.3.41), encoded by WP_003113164.1 or A161_RS44395. MetaNetX MNXR6332.
- anthranilate + ATP <=> N-Adenylylanthranilate + Diphosphate in the cytoplasm. ATP:anthranilate N-adenylyltransferase, encoded by A161_RS46230.
- 4-Aminobenzoate + 2 H+ + NADPH + O2 => 4-Aminophenol + CO2 + H2O + NADP+ in the cytoplasm. 4-aminobenzoate,NADPH:oxygen oxidoreductase (1-hydroxylating, decarboxylating), encoded by A161_RS39855 or A161_RS48395.
- 4-Aminobenzoate + 2 H+ + NADH + O2 => 4-Aminophenol + CO2 + H2O + NAD+ in the cytoplasm. 4-aminobenzoate,NADH:oxygen oxidoreductase (1-hydroxylating, decarboxylating), encoded by A161_RS39855 or A161_RS48395.
- Benzamide + H2O => benzoate + Ammonium in the cytoplasm. Acylamide aminohydrolase (EC 3.5.1.4), encoded by A161_RS46935 or A161_RS44755 or A161_RS45930. MetaNetX MNXR93869.
- Digallate + H2O <=> 2 Gallate + H+ in the cytoplasm. Digallate acylhydrolase, encoded by WP_003084070.1 or WP_003113259.1.
- Dihydrophloroglucinol + H2O <=> 3-Hydroxy-5-oxohexanoate + H+ in the cytoplasm. Dihydrophloroglucinol hydrolase, encoded by A161_RS42355.
- Benzaldehyde cyanohydrin <=> Benzaldehyde + hydrogen cyanide in the cytoplasm. Mandelonitrile benzaldehyde-lyase, encoded by WP_003113440.1.

Subsystem: Aminobenzoate degradation